One subsystem of Dermacoccus_nishinomiyaensis (opencobra/cobratoolbox), a genome-scale metabolic model of Dermacoccus nishinomiyaensis: 5 reactions and 8 genes.

1. 3-Hydroxyisobutyryl-Coenzyme A Hydrolase, EC 3.1.2.4
   3-hydroxypropanoyl-CoA(4-) + H2O => 3-hydroxypropionate + CoA + H+  (cytosol)
   Genes: g.244937.CDS.722

2. Aminobutyraldehyde Dehydrogenase, EC 1.2.1.-, 1.2.1.19, 1.2.1.3
   4-Aminobutanal + H2O + NAD+ => 4-Aminobutanoate + 2 H+ + NADH  (cytosol)
   Genes: (g.244937.CDS.2756 or g.244937.CDS.440 or g.244937.CDS.182 or g.244937.CDS.2256) or (g.244937.CDS.2795 or g.244937.CDS.2409)

3. 4-Aminobutyraldehyde:nad[c]+ oxidoreductase
   4-Aminobutanal + H2O + NADP+ <=> 4-Aminobutanoate + 2 H+ + NADPH  (cytosol)
   Genes: g.244937.CDS.2756 or g.244937.CDS.440 or g.244937.CDS.182 or g.244937.CDS.2256

4. Aspartate 1-Decarboxylase, EC 4.1.1.11, 4.1.1.15
   L-aspartate(1-) + H+ => beta-alanine + CO2  (cytosol)
   Genes: g.244937.CDS.266

5. Beta-Aminopropion Aldehyde:NAD+ Oxidoreductase
   beta-Aminopropion aldehyde + H2O + NAD+ => beta-alanine + 2 H+ + NADH  (cytosol)
   Genes: g.244937.CDS.182 or g.244937.CDS.440 or g.244937.CDS.2256 or g.244937.CDS.2756

Subsystem: beta-Alanine metabolism